One subsystem of AGORA2 Streptococcus pneumoniae GA04375, a genome-scale metabolic model of Streptococcus pneumoniae GA04375, version 2.01: 7 reactions and 2 genes.

1. Ferrochelatase, Cytosol
   Fe2+ + Protoporphyrin -> 2 H+ + Protoheme  (cytosol)
   Genes: SPAR5_RS08440
   MetaNetX MNXR70157

2. glutamate-1-semialdehyde aminotransferase, EC 5.4.3.8
   L-Glutamate 1-semialdehyde <-> 5-Amino-4-oxopentanoate  (cytosol)
   MetaNetX MNXR2422

3. Porphobilinogen Synthase, EC 4.2.1.24
   2 5-Amino-4-oxopentanoate -> 2 H2O + H+ + Porphobilinogen  (cytosol)
   Rhea 24067; KEGG R00036; MetaNetX MNXR103095

4. Hydroxymethylbilane Synthase, EC 2.5.1.61, 4.3.1.8
   H2O + 4 Porphobilinogen -> Hydroxymethylbilane + 4 Ammonium  (cytosol)
   Rhea 13188; KEGG R00084; MetaNetX MNXR100658

5. Uroporphyrinogen-Iii Synthase, EC 4.2.1.75
   Hydroxymethylbilane -> H2O + Uroporphyrinogen III  (cytosol)
   KEGG R03165; MetaNetX MNXR105139

6. Uroporphyrinogen Decarboxylase (Uroporphyrinogen Iii), EC 4.1.1.37
   4 H+ + Uroporphyrinogen III -> 4 CO2 + Coproporphyrinogen III  (cytosol)
   KEGG R03197; MetaNetX MNXR105140

7. Coproporphyrinogen Oxidase (O2 Required), EC 1.3.3.3
   Coproporphyrinogen III + 2 H+ + O2 -> 2 CO2 + 2 H2O + Protoporphyrinogen IX  (cytosol)
   Genes: SPAR5_RS09365
   Rhea 18260; KEGG R03220; MetaNetX MNXR96880

Genes: SPAR5_RS09365, SPAR5_RS08440

Subsystem: Heme synthesis